Reactions with no subsystem in Corynebacterium glutamicum (strain ATCC 13032 / DSM 20300 / JCM 1318 / LMG 3730 / NCIMB 10025) (part 3 of 5)
Subsystem of Path2Models BMID000000142521, a genome-scale metabolic model of Corynebacterium glutamicum (strain ATCC 13032 / DSM 20300 / JCM 1318 / LMG 3730 / NCIMB 10025). It holds 738 reactions and 440 genes.

- CoA + a [pyruvate dehydrogenase E2 protein] N6-S-acetyldihydrolipoyl-L-lysine <-> a [pyruvate dehydrogenase E2 protein] N6-dihydrolipoyl-L-lysine + acetyl-CoA(4-) in the intracellular. MNXR24111_i (EC 2.3.1.12), encoded by MetaCyc_GJDM_2599_MONOMER or MetaCyc_GJDM_2180_MONOMER.
- acetate + a 2,3,4-saturated fatty acyl CoA <-> acetyl-CoA(4-) + fatty acid anion in the intracellular. MNXR61847_i (EC 2.8.3.8), encoded by MetaCyc_GJDM_508_MONOMER.
- H2O + an N-acylated aliphatic-L-amino acid <-> fatty acid anion + an aliphatic L-amino acid in the intracellular. MNXR61872_i (EC 3.5.1.14), encoded by MetaCyc_GJDM_680_MONOMER.
- H(+) + fatty acid anion + a primary alcohol <-> carboxylic ester + H2O in the intracellular. Carboxylic-ester hydrolase (EC 3.1.1.1), encoded by MetaCyc_GJDM_1120_MONOMER or MetaCyc_GJDM_2279_MONOMER.
- H2O + 1,2-diacyl-sn-glycerol <-> H(+) + 2-acylglycerol + fatty acid anion in the intracellular. 1,2-Diacyl-sn-glycerol acylhydrolase (EC 3.1.1.-, 3.1.1.3), no gene assigned.
- 2-acylglycerol <-> a monoacylglycerol in the intracellular. MNXR63184_i, no gene assigned.
- H(+) + fatty acid anion + phosphate <-> acyl monophosphate + H2O in the intracellular. Acyl phosphate phosphohydrolase (EC 3.6.1.7), encoded by MetaCyc_GJDM_2041_MONOMER.
- H2O + monocarboxylic acid amide <-> H(+) + NH4(+) + fatty acid anion in the intracellular. Monocarboxylic acid amide amidohydrolase (EC 3.5.1.4), encoded by MetaCyc_GJDM_2466_MONOMER or MetaCyc_GJDM_2880_MONOMER.
- H2O + dioxygen + a D-amino acid <-> NH4(+) + hydrogen peroxide + a 2-oxocarboxylate in the intracellular. D-Amino-acid:oxygen oxidoreductase (deaminating) (EC 1.4.3.2, 1.4.3.3), encoded by MetaCyc_GJDM_2016_MONOMER.
- H(+) + a 2-oxocarboxylate <-> CO(2) + aldehyde in the intracellular. 2-oxo-acid carboxy-lyase (aldehyde-forming) (EC 4.1.1.1), encoded by MetaCyc_GJDM_1678_MONOMER.
- H(+) + a 2(R)-hydroperoxy fatty acid <-> CO(2) + H2O + fatty aldehyde in the intracellular. MNXR63219_i, no gene assigned.
- H(+) + formate <-> CO(2) + H2 in the intracellular. R09094, no gene assigned.
- 2 H(+) + urea-1-carboxylate + ADP + phosphate <-> urea + CO(2) + H2O + ATP in the intracellular. MNXR11510_i (EC 6.3.4.6), no gene assigned.
- H(+) + a palmitoyl-[acp] + malonyl-CoA <-> a 3-oxo-stearoyl-[acp] + CoA + CO(2) in the intracellular. MNXR63788_i (EC 2.3.1.41), no gene assigned.
- a cis-Δ3-decenoyl-[acp] + a malonyl-[acp] <-> a 3-oxo-cis-Δ5-dodecenoyl-[acp] + CO(2) + holo-[acyl-carrier protein] in the intracellular. MNXR37931_i, no gene assigned.
- H2O + a stearoyl-[acp] <-> H(+) + stearate + holo-[acyl-carrier protein] in the intracellular. MNXR63775_i (EC 3.1.2.14), no gene assigned.
- CO(2) + a 3-oxo-palmitoyl-[acp] + holo-[acyl-carrier protein] <-> a myristoyl-[acp] + a malonyl-[acp] in the intracellular. MNXR37885_i (EC 2.3.1.41), no gene assigned.
- H(+) + a myristoyl-[acp] + malonyl-CoA <-> CoA + CO(2) + a 3-oxo-palmitoyl-[acp] in the intracellular. MNXR63797_i (EC 2.3.1.41), encoded by MetaCyc_GJDM_831_MONOMER or MetaCyc_GJDM_2474_MONOMER.
- H(+) + 3-methyl-2-oxobutanoate <-> CO(2) + isobutyraldehyde in the intracellular. MNXR22886_i (EC 4.1.1.72), encoded by MetaCyc_GJDM_1255_MONOMER.
- H(+) + NADH(2-) + isobutyraldehyde <-> isobutanol + NAD(+) in the intracellular. MNXR22890_i (EC 1.1.1.1), encoded by MetaCyc_GJDM_231_MONOMER or MetaCyc_GJDM_2515_MONOMER or MetaCyc_GJDM_2788_MONOMER.
- H(+) + NADH(2-) + a [2-oxoglutarate dehydrogenase E2 protein] N6-lipoyl-L-lysine <-> a [2-oxoglutarate dehydrogenase E2 protein] N6-dihydrolipoyl-L-lysine + NAD(+) in the intracellular. MNXR22917_i (EC 1.8.1.4), no gene assigned.
- H(+) + NADH(2-) + a trans-octadec-2-enoyl-[acp] <-> a stearoyl-[acp] + NAD(+) in the intracellular. MNXR23934_i (EC 1.3.1.9), no gene assigned.
- a stearoyl-[acp] + NADP(+) <-> a trans-octadec-2-enoyl-[acp] + NADPH + H(+) in the intracellular. RXN3O-5293, no gene assigned.
- H(+) + NADH(2-) + acetyl-CoA(4-) + acetaldehyde <-> CoA + acetoin + NAD(+) in the intracellular. acetyl-CoA:acetoin O-acetyltransferase (EC 2.3.1.190), no gene assigned.
- H(+) + NADH(2-) + 3-[(3aS,4S,5R,7aS)-5-hydroxy-7a-methyl-1-oxo-octahydro-1H-inden-4-yl]-3-oxopropanoyl-CoA <-> NAD(+) + 3-[(3aS,4S,5R,7aS)-5-hydroxy-7a-methyl-1-oxo-octahydro-1H-inden-4-yl]-3-hydroxypropanoyl-CoA in the intracellular. MNXR22345_i (EC 1.1.1.35), no gene assigned.
- H2O + (2E)-3-[(3aS,4S,5R,7aS)-5-hydroxy-7a-methyl-1-oxo-octahydro-1H-inden-4-yl]prop-2-enoyl-CoA <-> 3-[(3aS,4S,5R,7aS)-5-hydroxy-7a-methyl-1-oxo-octahydro-1H-inden-4-yl]-3-hydroxypropanoyl-CoA in the intracellular. MNXR22344_i (EC 4.2.1.-), no gene assigned.
- CoA + (S)-3-methyl-2-oxovalerate + NAD(+) <-> NADH(2-) + CO(2) + 2-methylbutanoyl-CoA in the intracellular. (S)-3-methyl-2-oxopentanoate:NAD+ 2-oxidoreductase (CoA-methylbutanoylating) (EC 1.2.1.-, 1.2.1.25), encoded by MetaCyc_GJDM_373_MONOMER.
- CO(2) + a 3-oxo-decanoyl-[acp] + holo-[acyl-carrier protein] <-> an octanoyl-[acp] + a malonyl-[acp] in the intracellular. MNXR37882_i (EC 2.3.1.41), no gene assigned.
- an octanoyl-[acp] + lipoylprotein <-> a [lipoyl-carrier protein] N6-octanoyl-L-lysine + holo-[acyl-carrier protein] in the intracellular. MNXR63989_i (EC 2.3.1.181), encoded by MetaCyc_GJDM_2181_MONOMER.
- 2 5'-deoxyadenosine + 2 L-methionine zwitterion + a [lipoyl-carrier protein] N6-lipoyl-L-lysine <-> 2 S-adenosyl-L-methionine + a [lipoyl-carrier protein] N6-octanoyl-L-lysine + 2 hydrogen sulfide in the intracellular. MNXR63990_i (EC 2.8.1.8), encoded by MetaCyc_GJDM_2182_MONOMER.
- ATP + octanoate + lipoylprotein <-> diphosphate(3-) + AMP + a [lipoyl-carrier protein] N6-octanoyl-L-lysine in the intracellular. MNXR63877_i, no gene assigned.
- diphosphate(3-) + AMP + eicosapentaenoyl-CoA <-> CoA + all-cis-5,8,11,14,17-icosapentaenoate + ATP in the intracellular. MNXR62726_i (EC 6.2.1.3), encoded by MetaCyc_GJDM_113_MONOMER or MetaCyc_GJDM_1184_MONOMER or MetaCyc_GJDM_2854_MONOMER or MetaCyc_GJDM_295_MONOMER or MetaCyc_GJDM_406_MONOMER or MetaCyc_GJDM_2275_MONOMER.
- acetate + ATP + a [citrate-lyase] (thiol form) <-> diphosphate(3-) + AMP + a [citrate-lyase] (acetyl form) in the intracellular. MNXR20224_i (EC 6.2.1.22), no gene assigned.
- S-acetylphosphopantotheine(2-) + a [citrate-lyase] (thiol form) <-> D-pantetheine 4'-phosphate + a [citrate-lyase] (acetyl form) in the intracellular. MNXR19391_i (EC 2.3.1.49), no gene assigned.
- 6 H2O + a [citrate-lyase] (acetyl form) <-> 6 acetate + a [citrate-lyase] (thiol form) in the intracellular. MNXR20227_i (EC 3.1.2.16), no gene assigned.
- citrate <-> acetate + oxaloacetate in the intracellular. citrate oxaloacetate-lyase (forming acetate from the pro-S carboxymethyl group of citrate) (EC 4.1.3.6), encoded by cg0985 or cg0798 or cg0949 or MetaCyc_GJDM_858_MONOMER.
- H(+) + thioredoxin + trioxidosulfanidosulfate(1-) + O-acetyl-L-serine zwitterion <-> thioredoxin disulfide + acetate + L-cysteine zwitterion + HSO(3)(-) in the intracellular. O3-acetyl-L-serine:thiosulfate 2-amino-2-carboxyethyltransferase (reducing, L-cysteine-forming) (EC 2.5.1.47, 2.5.1.49, 4.2.99.8), encoded by cg2344 or cg2833 or cg0755.
- H(+) + acetate + L-methionine zwitterion <-> methanethiol + O-acetyl-L-homoserine zwitterion in the intracellular. O-acetyl-L-homoserine:methanethiol 3-amino-3-carboxypropyltransferase (EC 2.5.1.49, 4.2.99.10), encoded by MetaCyc_GJDM_648_MONOMER.
- 1-methylthio-xylulose 5-phosphate: C6H11O7PS + 2 H(+) <-> 1-deoxy-D-xylulose 5-phosphate(2-) + methanethiol in the intracellular. RXN-14007, no gene assigned.
- 4-methyl-5-(2-phosphonatooxyethyl)thiazole(2-) <-> C15815 + 1-deoxy-D-xylulose 5-phosphate(2-) + L-tyrosine zwitterion in the intracellular. R07464, encoded by cg2239.
- 2-iminoacetate + C15815 + L-tyrosine zwitterion <-> 4-methyl-5-(2-phosphonatooxyethyl)thiazole(2-) in the intracellular. R07465, encoded by cg2239.
- 2-iminoacetate + 1-deoxy-D-xylulose 5-phosphate(2-) + a thiocarboxy-adenylated-[ThiS-Protein] <-> a ThiS sulfur-carrier protein + 2 H2O + (R,Z)- 2-(2-carboxy-4-methylthiazol-5(2H)-ylidene)ethyl phosphate in the intracellular. MNXR24802_i (EC 2.8.1.10), encoded by MetaCyc_GJDM_2018_MONOMER.
- diphosphate(3-) + a carboxy-adenylated-[ThiS sulfur-carrier protein] <-> a ThiS sulfur-carrier protein + ATP in the intracellular. MNXR24017_i (EC 2.7.7.73), no gene assigned.
- 2 H(+) + 2-Methyl-4-amino-5-hydroxymethylpyrimidine diphosphate + (R,Z)- 2-(2-carboxy-4-methylthiazol-5(2H)-ylidene)ethyl phosphate <-> diphosphate(3-) + CO(2) + thiamine(1+) monophosphate(2-) in the intracellular. MNXR62641_i (EC 2.5.1.3), encoded by MetaCyc_GJDM_1450_MONOMER or MetaCyc_GJDM_2015_MONOMER.
- 2 H(+) + L-2-amino-3-oxobutanoate <-> ammonioacetone + CO(2) in the intracellular. R03758 (EC 1.1.1.103), no gene assigned.
- H(+) + pyruvate + a [pyruvate dehydrogenase E2 protein] N6-lipoyl-L-lysine <-> CO(2) + a [pyruvate dehydrogenase E2 protein] N6-S-acetyldihydrolipoyl-L-lysine in the intracellular. MNXR24112_i (EC 1.2.4.1), encoded by MetaCyc_GJDM_2599_MONOMER or MetaCyc_GJDM_2223_MONOMER.
- Thiamine diphosphate + a [pyruvate dehydrogenase E2 protein] N6-S-acetyldihydrolipoyl-L-lysine <-> a [pyruvate dehydrogenase E2 protein] N6-lipoyl-L-lysine + 2-Hydroxyethyl-ThPP in the intracellular. MNXR62612_i, encoded by MetaCyc_GJDM_2599_MONOMER or MetaCyc_GJDM_2223_MONOMER.
- pyruvate + 2-Hydroxyethyl-ThPP <-> H(+) + 2-acetyllactate + Thiamine diphosphate in the intracellular. 2-Acetolactate pyruvate-lyase (carboxylating) (EC 2.2.1.6), encoded by cg1435 or cg1436.
- H(+) + AMP + Thiamine diphosphate <-> ATP + thiamine(1+) in the intracellular. MNXR57101_i (EC 2.7.6.2), no gene assigned.
- H2O + thiamine(1+) monophosphate(2-) <-> thiamine(1+) + phosphate in the intracellular. MNXR5047_i (EC 3.1.3.2), encoded by MetaCyc_GJDM_2210_MONOMER.
- H(+) + 1,4-dihydroxy-2-naphthoate + all-trans-Octaprenyl diphosphate <-> diphosphate(3-) + CO(2) + 2-demethylmenaquinol-8 in the intracellular. MNXR55224_i (EC 2.5.1.74), encoded by MetaCyc_GJDM_451_MONOMER.
- H(+) + S-adenosyl-L-homocysteine + menaquinol-8 <-> S-adenosyl-L-methionine + 2-demethylmenaquinol-8 in the intracellular. MNXR710_i (EC 2.1.1.163), encoded by MetaCyc_GJDM_472_MONOMER.
- H(+) + S-adenosyl-L-homocysteine + cobalt-precorrin-7 <-> S-adenosyl-L-methionine + cobalt-precorrin-6B in the intracellular. MNXR17541_i (EC 2.1.1.-), no gene assigned.
- H(+) + cobalt-precorrin-6A + NADPH <-> cobalt-precorrin-6B + NADP(+) in the intracellular. MNXR1262_i, no gene assigned.
- H(+) + NADPH + precorrin-6A <-> NADP(+) + precorrin-6B in the intracellular. MNXR32099_i (EC 1.3.1.54), no gene assigned.
- a (1'-hydroxy-3',5'-dioxo-2'-(3''-oxobutanoyl)cyclohexyl)-3,5-dioxohexanethioate-[PKS-acp] + NADPH <-> a (1',5'-dihydroxy-3'-oxo-2'-(3''-oxobutanoyl)cyclohexyl)-3,5-dioxohexanethioate-[PKS-acp] + NADP(+) in the intracellular. MNXR24381_i (EC 1.3.1.-), encoded by MetaCyc_GJDM_526_MONOMER or MetaCyc_GJDM_2336_MONOMER.
- a (1',5'-dihydroxy-3'-oxo-2'-(3''-oxobutanoyl)cyclohexyl)-3,5-dioxohexanethioate-[PKS-acp] <-> a (3'-hydroxy-2'-(3''-oxobutanoyl)phenyl)-3,5-dioxohexanethioate-[PKS-acp] + 2 H2O in the intracellular. MNXR24382_i (EC 4.2.1.-), no gene assigned.
- H2O + a polyketide synthase containing an [acp] domain + 4-(3'-acetyl-5'-hydroxy-4'-oxo-1',4'-dihydronapthalen-2'-yl)-3-oxobutanoate <-> a (3'-hydroxy-2'-(3''-oxobutanoyl)phenyl)-3,5-dioxohexanethioate-[PKS-acp] in the intracellular. MNXR24383_i (EC 4.-.-.-), no gene assigned.
- H(+) + (S)-2-hydroxy-2-ethyl-3-oxobutanoate + NADPH <-> (2R,3R)-2,3-dihydroxy-3-methylpentanoate + NADP(+) in the intracellular. MNXR3146_i (EC 1.1.1.86), encoded by MetaCyc_GJDM_1257_MONOMER.
- 3 H(+) + NADP(+) + divinyl protochlorophyllide a <-> NADPH + 131-oxo-magnesium-protoporphyrin IX 13-monomethyl ester in the intracellular. MNXR37828_i (EC 1.14.13.-), no gene assigned.
- 3 H(+) + NADP(+) + 131-oxo-magnesium-protoporphyrin IX 13-monomethyl ester <-> NADPH + 131-hydroxy-magnesium-protoporphyrin IX 13-monomethyl ester in the intracellular. MNXR37827_i (EC 1.14.13.-), no gene assigned.
- H2O + NADPH + magnesium-protoporphyrin IX 13-monomethyl ester <-> 3 H(+) + NADP(+) + 131-hydroxy-magnesium-protoporphyrin IX 13-monomethyl ester in the intracellular. MNXR52397_i (EC 1.14.13.-), no gene assigned.
- H(+) + NADPH + 3-[(3aS,4S,7aS)-7a-methyl-1,5-dioxo-octahydro-1H-inden-4-yl]propanoyl-CoA <-> 5-hydroxy-3-[(3aS,4S,5R,7aS)-7a-methyl-1,5-dioxo-octahydro-1H-inden-4-yl]propanoyl-CoA + NADP(+) in the intracellular. MNXR22342_i (EC 1.1.1.145), no gene assigned.
- AH2 + (2E)-3-[(3aS,4S,5R,7aS)-5-hydroxy-7a-methyl-1-oxo-octahydro-1H-inden-4-yl]prop-2-enoyl-CoA <-> 5-hydroxy-3-[(3aS,4S,5R,7aS)-7a-methyl-1,5-dioxo-octahydro-1H-inden-4-yl]propanoyl-CoA + an oxidized electron acceptor in the intracellular. MNXR62680_i (EC 1.3.99.-), no gene assigned.
- H(+) + H2O + phosphonoformaldehyde + an oxidized electron acceptor <-> AH2 + phosphonatoformate in the intracellular. MNXR62220_i, encoded by MetaCyc_GJDM_55_MONOMER.
- 5 H(+) + phosphonoformaldehyde + an oxidized electron acceptor <-> AH2 + hydroxymethylphosphonate in the intracellular. MNXR62221_i, encoded by MetaCyc_GJDM_1268_MONOMER.
- H2O + a D-amino acid + an oxidized electron acceptor <-> H(+) + NH4(+) + AH2 + a 2-oxocarboxylate in the intracellular. D-amino-acid:(acceptor) oxidoreductase (deaminating) (EC 1.4.99.1), encoded by MetaCyc_GJDM_2992_MONOMER.
- 2 H(+) + 2-iminoacetate + 5'-deoxyadenosine + L-methionine zwitterion + 4-methylphenol + an oxidized electron acceptor <-> S-adenosyl-L-methionine + AH2 + L-tyrosine zwitterion in the intracellular. MNXR57578_i (EC 4.1.99.19), no gene assigned.
- AH2 + (S)-DNPA <-> 5-Deoxodihydrokalafungin + an oxidized electron acceptor in the intracellular. MNXR63994_i, no gene assigned.
- pyruvate + AH2 <-> (S)-lactate + an oxidized electron acceptor in the intracellular. MNXR62000_i, encoded by MetaCyc_GJDM_2897_MONOMER.
- (S)-lactate + 2 ferricytochrome c <-> 2 a reduced c-type cytochrome + pyruvate in the intracellular. MNXR61999_i (EC 1.1.2.3), encoded by MetaCyc_GJDM_2897_MONOMER.
- a reduced c-type cytochrome + an oxidized cytochrome c554 <-> a reduced cytochrome c554 + ferricytochrome c in the intracellular. MNXR63084_i, no gene assigned.
- 2 H2O + 4 ferricytochrome c <-> 4 a reduced c-type cytochrome + dioxygen in the intracellular. MNXR61914_i (EC 1.9.3.1), encoded by MetaCyc_GJDM_2166_MONOMER or MetaCyc_GJDM_2169_MONOMER or MetaCyc_GJDM_2503_MONOMER.
- 3 H(+) + a reduced c-type cytochrome + nitric oxide <-> ferricytochrome c + hydroxylamine in the intracellular. MNXR63083_i (EC 1.7.2.-), no gene assigned.
- pyruvate + hydroxylamine <-> H2O + pyruvate oxime in the intracellular. MNXR22557_i, no gene assigned.
- H2O + NADP(+) + Tetrachlorohydroquinone <-> H(+) + 2,3,5,6-tetrachlorophenol + dioxygen + NADPH in the intracellular. tetrachlorophenol,NADPH:oxygen oxidoreductase (hydroxylating) (EC 1.14.13.50), encoded by MetaCyc_GJDM_1143_MONOMER.
- H(+) + 2-iminoacetate + hydrogen peroxide <-> glycine + dioxygen in the intracellular. MNXR22261_i (EC 1.4.3.19), encoded by MetaCyc_GJDM_2016_MONOMER.
- H2O + 4-hydroxy-2-nonenal-[Cys-Gly] conjugate <-> glycine + 4-hydroxy-2-nonenal-[L-Cys] conjugate in the intracellular. MNXR63160_i (EC 3.4.11.2), encoded by MetaCyc_GJDM_2401_MONOMER.
- S-alkyl-L-cysteine + glycine <-> a [Cys-Gly]-S-conjugate + H2O in the intracellular. MNXR36124_i (EC 3.4.11.2), encoded by MetaCyc_GJDM_2401_MONOMER.
- glycine + a [glycine-cleavage complex H protein] N6-lipoyl-L-lysine <-> a [glycine-cleavage complex H protein] N6-aminomethyldihydrolipoyl-L-lysine + CO(2) in the intracellular. MNXR20389_i (EC 1.4.4.2), no gene assigned.
- H(+) + 3-methyl-2-oxobutanoate + an [apo BCAA dehydrogenase E2 protein] N6-lipoyl-L-lysine <-> an [apo BCAA dehydrogenase E2 protein] N6-S-[2-methylpropanoyl]dihydrolipoyl-L-lysine + CO(2) in the intracellular. MNXR61463_i (EC 1.2.4.4), no gene assigned.
- isobutyryl-CoA + an [apo BCAA dehydrogenase E2 protein] N6-dihydrolipoyl-L-lysine <-> an [apo BCAA dehydrogenase E2 protein] N6-S-[2-methylpropanoyl]dihydrolipoyl-L-lysine + CoA in the intracellular. MNXR19382_i (EC 2.3.1.168), no gene assigned.
- CoA + 3-methyl-2-oxobutanoate + NAD(+) <-> NADH(2-) + CO(2) + isobutyryl-CoA in the intracellular. 3-methyl-2-oxobutanoate:NAD+ oxidoreductase (CoA-mehtylpropanoylating) (EC 1.2.1.25), encoded by MetaCyc_GJDM_1116_MONOMER.
- H(+) + 1-carboxylatovinyl carboxylatophosphonate(3-) <-> CO(2) + 3-[hydroxy(oxido)phosphoranyl]pyruvate(2-) in the intracellular. 1-Carboxyvinyl carboxyphosphonate phosphorylmutase (decarboxylating) (EC 2.7.8.23), encoded by MetaCyc_GJDM_1047_MONOMER.
- H(+) + pyruvate <-> CO(2) + acetaldehyde in the intracellular. pyruvate carboxy-lyase (acetaldehyde-forming) (EC 4.1.1.1, 4.1.1.7, 4.1.1.72, 4.1.1.74, 4.1.1.82), encoded by MetaCyc_GJDM_1678_MONOMER.
- 2 H2O + acetaldehyde <-> hydrogen peroxide + ethanol in the intracellular. MNXR1047_i (EC 1.11.1.6), encoded by MetaCyc_GJDM_266_MONOMER.
- ethanol + phosphate <-> ethyl phosphate(2-) + H2O in the intracellular. MNXR23435_i (EC 3.1.3.1), encoded by MetaCyc_GJDM_2242_MONOMER or MetaCyc_GJDM_2433_MONOMER.
- H2O + cobalt-precorrin-5A <-> H(+) + cobalt-precorrin-5B + acetaldehyde in the intracellular. MNXR9226_i (EC 3.7.1.12), no gene assigned.
- 2 H(+) + S-adenosyl-L-homocysteine + cobalt-precorrin-6A <-> S-adenosyl-L-methionine + cobalt-precorrin-5B in the intracellular. MNXR9218_i (EC 2.1.1.195), no gene assigned.
- S-adenosyl-L-homocysteine + cobalt-precorrin-5A <-> S-adenosyl-L-methionine + cobalt-precorrin-4 in the intracellular. MNXR37817_i (EC 2.1.1.133), encoded by MetaCyc_GJDM_1977_MONOMER.
- H(+) + S-adenosyl-L-methionine + cobalt-precorrin-3 <-> S-adenosyl-L-homocysteine + cobalt-precorrin-4 in the intracellular. MNXR37816_i (EC 2.1.1.131), encoded by MetaCyc_GJDM_1977_MONOMER.
- H(+) + S-adenosyl-L-homocysteine + cobalt-precorrin-3 <-> S-adenosyl-L-methionine + cobalt-precorrin-2 in the intracellular. MNXR37815_i (EC 2.1.1.151), no gene assigned.
- H(+) + a 2'-O-methylguanosine18 in tRNA + S-adenosyl-L-homocysteine <-> S-adenosyl-L-methionine + a guanosine18 in tRNA in the intracellular. MNXR56999_i (EC 2.1.1.34), encoded by MetaCyc_GJDM_1373_MONOMER.
- H(+) + S-adenosyl-L-homocysteine + ubiquinol-9 <-> S-adenosyl-L-methionine + 3-demethylubiquinol-9 in the intracellular. MNXR35271_i (EC 2.1.1.64), encoded by MetaCyc_GJDM_1275_MONOMER.
- H(+) + ubiquinol-7 + S-adenosyl-L-homocysteine <-> S-adenosyl-L-methionine + 3-demethylubiquinol-7 in the intracellular. MNXR23718_i (EC 2.1.1.64), encoded by MetaCyc_GJDM_1275_MONOMER.
- H(+) + S-adenosyl-L-homocysteine + ubiquinol-8 <-> S-adenosyl-L-methionine + 3-demethylubiquinol-8 in the intracellular. MNXR1632_i (EC 2.1.1.64), no gene assigned.
- H(+) + S-adenosyl-L-homocysteine + ubiquinol-6 <-> S-adenosyl-L-methionine + 3-demethylubiquinol-6 in the intracellular. MNXR13760_i (EC 2.1.1.64), encoded by MetaCyc_GJDM_1275_MONOMER.
- H(+) + 2 S-adenosyl-L-homocysteine + precorrin-2(7-) <-> 2 S-adenosyl-L-methionine + uroporphyrinogen III(8-) in the intracellular. MNXR5286_i (EC 2.1.1.107), encoded by MetaCyc_GJDM_1977_MONOMER or MetaCyc_GJDM_432_MONOMER.
- H(+) + S-adenosyl-L-homocysteine + ubiquinol-10 <-> S-adenosyl-L-methionine + 3-demethylubiquinol-10 in the intracellular. MNXR23725_i (EC 2.1.1.64), no gene assigned.
- H(+) + S-adenosyl-L-homocysteine + tRNA containing 5-methylaminomethyl-2-thiouridylate <-> S-adenosyl-L-methionine + a tRNA containing 5-aminomethyl-2-thiouridine in the intracellular. S-adenosyl-L-methionine:tRNA 5-methylaminomethyl-2-thiouridine methyltransferase (EC 2.1.1.61), encoded by MetaCyc_GJDM_1225_MONOMER.
- H(+) + S-adenosyl-L-homocysteine + N1-methylguanine9 in tRNA <-> guanine9 in tRNA + S-adenosyl-L-methionine in the intracellular. MNXR57541_i (EC 2.1.1.221), encoded by MetaCyc_GJDM_2026_MONOMER.
- H(+) + S-adenosyl-L-homocysteine + N1-methylguanine37 in tRNA <-> guanine37 in tRNA + S-adenosyl-L-methionine in the intracellular. MNXR57540_i (EC 2.1.1.228), encoded by MetaCyc_GJDM_2026_MONOMER.
- 3 H(+) + 5'-deoxyadenosine + formate + L-methionine zwitterion + 4-amino-2-methyl-5-phosphonatomethylpyrimidine(2-) + carbon monoxide <-> S-adenosyl-L-methionine + 5-amino-1-(5-phosphonato-D-ribosyl)imidazol-3-ium in the intracellular. MNXR57577_i (EC 4.1.99.17), encoded by MetaCyc_GJDM_1291_MONOMER.
- S-adenosyl-L-homocysteine + N7-methylguanine46 in tRNA <-> guanine46 in tRNA + S-adenosyl-L-methionine in the intracellular. MNXR24845_i (EC 2.1.1.33), encoded by MetaCyc_GJDM_2847_MONOMER.
- H(+) + DNA-6-Methyl-Amino-Purines + S-adenosyl-L-homocysteine <-> DNA-Adenines + S-adenosyl-L-methionine in the intracellular. R02961 (EC 2.1.1.72), encoded by MetaCyc_GJDM_896_MONOMER.
- H(+) + S-adenosyl-L-homocysteine + dTDP-3-N,N-dimethylamino-4-oxo-2,3,6-trideoxy-α-D-glucose <-> S-adenosyl-L-methionine + dTDP-3-N-methylamino-4-oxo-2,3,6-trideoxy-α-D-glucose in the intracellular. MNXR63145_i (EC 2.1.1.-), no gene assigned.
- H(+) + S-adenosyl-L-homocysteine + dTDP-3-N-methylamino-4-oxo-2,3,6-trideoxy-α-D-glucose <-> S-adenosyl-L-methionine + dTDP-3-amino-4-oxo-2,3,6-trideoxy-α-D-glucose in the intracellular. MNXR63144_i (EC 2.1.1.-), no gene assigned.
- 2 H(+) + 2 S-adenosyl-L-homocysteine + dTDP-3-N,N-dimethylamino-4-oxo-2,3,6-trideoxy-α-D-glucose <-> 2 S-adenosyl-L-methionine + dTDP-3-amino-4-oxo-2,3,6-trideoxy-α-D-glucose in the intracellular. MNXR63153_i (EC 2.1.1.-), no gene assigned.
- S-adenosyl-L-methionine + rRNA <-> 2'-O-methyladenosine-containing rRNA + S-adenosyl-L-homocysteine in the intracellular. MNXR61488_i (EC 2.1.1.66), encoded by MetaCyc_GJDM_820_MONOMER.
- nitroethane + dioxygen <-> nitrite + acetaldehyde + MNXM9214_i in the intracellular. MNXR19333_i (EC 1.13.12.16), encoded by MetaCyc_GJDM_929_MONOMER.
- nitrite + H2O + L-glutamine residue <-> an ubiquinol + nitrate in the intracellular. MNXR63940_i (EC 1.7.99.4), encoded by MetaCyc_GJDM_1172_MONOMER or MetaCyc_GJDM_1173_MONOMER or MetaCyc_GJDM_1174_MONOMER or MetaCyc_GJDM_1175_MONOMER.
- succinate(2-) + L-glutamine residue <-> an ubiquinol + fumarate(2-) in the intracellular. MNXR64189_i (EC 1.3.5.1), encoded by MetaCyc_GJDM_2604_MONOMER or MetaCyc_GJDM_378_MONOMER.
- L-glutamine residue + sn-glycerol 3-phosphate(2-) <-> an ubiquinol + glycerone phosphate in the intracellular. MNXR63900_i (EC 1.1.5.3), encoded by MetaCyc_GJDM_1629_MONOMER.
- (S)-dihydroorotate + L-glutamine residue <-> an ubiquinol + orotate in the intracellular. MNXR63948_i (EC 1.3.5.2, 1.3.99.11), encoded by MetaCyc_GJDM_1504_MONOMER.
- beta-D-glucose + L-glutamine residue <-> an ubiquinol + D-glucono-1,5-lactone in the intracellular. MNXR61961_i (EC 1.1.5.2), no gene assigned.
- Ubiquinone-8 + sn-glycerol 3-phosphate(2-) <-> ubiquinol-8 + glycerone phosphate in the intracellular. MNXR55516_i (EC 1.1.5.3, 1.1.99.5), encoded by MetaCyc_GJDM_1629_MONOMER.
- glycerone phosphate + an electron-transfer-related quinol <-> an electron-transfer-related quinone + sn-glycerol 3-phosphate(2-) in the intracellular. MNXR49865_i (EC 1.1.5.3), encoded by MetaCyc_GJDM_1629_MONOMER.
- pyruvate + an electron-transfer-related quinol <-> an electron-transfer-related quinone + (R)-lactate in the intracellular. MNXR49244_i (EC 1.1.5.-), encoded by MetaCyc_GJDM_895_MONOMER.
- NH4(+) + pyruvate + an electron-transfer-related quinol <-> D-alanine zwitterion + H2O + an electron-transfer-related quinone in the intracellular. MNXR49238_i (EC 1.4.5.-), encoded by MetaCyc_GJDM_2992_MONOMER.
- H(+) + an electron-transfer-related quinone + NADPH <-> NADP(+) + an electron-transfer-related quinol in the intracellular. MNXR49847_i (EC 1.6.5.10), encoded by MetaCyc_GJDM_209_MONOMER or MetaCyc_GJDM_2950_MONOMER.
- H(+) + NADPH + selenodiglutathione(2-) <-> H(+) + NADP(+) + glutathione + glutathioselenol(1-) in the intracellular. MNXR62701_i, no gene assigned.
- H(+) + NADPH + glutathioselenol(1-) <-> NADP(+) + glutathione + hydrogen selenide in the intracellular. MNXR62703_i, no gene assigned.
- 2 glutathione + an oxidized glutaredoxin <-> glutathione disulfide(2-) + a reduced glutaredoxin in the intracellular. MNXR20655_i (EC 1.8.4.-), no gene assigned.
- H2O + arsenite(1-) + an oxidized glutaredoxin <-> a reduced glutaredoxin + arsenate(2-) in the intracellular. MNXR24028_i (EC 1.20.4.1), encoded by MetaCyc_GJDM_1081_MONOMER.
- 3 H(+) + selenous acid + AMP + glutathione disulfide(2-) <-> 2 H(+) + adenosine 5'-phosphoselenate + 2 glutathione in the intracellular. MNXR62674_i (EC 1.8.4.9), no gene assigned.
- hypoglycin A + glutathione <-> hypoglycin B + L-cysteinylglycine in the intracellular. MNXR23659_i (EC 2.3.2.2), encoded by MetaCyc_GJDM_946_MONOMER.
- glutathione + 4-hydroxynon-2-enal <-> 4-hydroxy-2-nonenal-glutathione conjugate in the intracellular. MNXR63158_i (EC 2.5.1.18), encoded by MetaCyc_GJDM_1249_MONOMER.
- glutathione + RX <-> HX + a glutathione-toxin conjugate in the intracellular. MNXR20437_i (EC 2.5.1.18), encoded by MetaCyc_GJDM_1249_MONOMER.
- H(+) + 2,4-dinitrophenyl-S-glutathione + Cl(-) <-> 1-chloro-2,4-dinitrobenzene + glutathione in the intracellular. MNXR61974_i (EC 2.5.1.18), encoded by MetaCyc_GJDM_1249_MONOMER.
- glycolaldehyde + H(+) + NADPH <-> ethylene glycol + NADP(+) in the intracellular. RXN-14023, encoded by MetaCyc_GJDM_342_MONOMER.
- H(+) + mercury(0) + NADP(+) <-> Hg(2+) + NADPH in the intracellular. Hg:NADP+ oxidoreductase (EC 1.16.1.1), encoded by MetaCyc_GJDM_2991_MONOMER.
- H(+) + phenylmercury acetate <-> Hg(2+) + benzene + acetate in the intracellular. MNXR20754_i (EC 4.99.1.2), no gene assigned.
- 2 H(+) + acetate + L-selenocysteine zwitterion <-> H(+) + O-acetyl-L-serine zwitterion + hydrogen selenide in the intracellular. O3-Acetyl-L-serine acetate-lyase (adding hydrogen sulfide) (EC 2.5.1.47), encoded by MetaCyc_GJDM_2109_MONOMER or MetaCyc_GJDM_2546_MONOMER.
- citrate + a [citrate-lyase] (acetyl form) <-> a [citrate-lyase] (citryl form) + acetate in the intracellular. MNXR20229_i (EC 2.8.3.10), encoded by MetaCyc_GJDM_858_MONOMER.
- oxaloacetate + a [citrate-lyase] (acetyl form) <-> a [citrate-lyase] (citryl form) in the intracellular. MNXR20228_i (EC 4.1.3.34), encoded by MetaCyc_GJDM_858_MONOMER.
- (4S)-4-hydroxy-2,3,4,5-tetrahydro-(2S)-dipicolinate + NADPH + H(+) <-> (S)-2,3,4,5-tetrahydrodipicolinate(2-) + NADP(+) + H2O in the intracellular. RXN-14014, encoded by MetaCyc_GJDM_1952_MONOMER.
- H(+) + acetyl-CoA(4-) + NADPH + malonyl-CoA <-> CoA + CO(2) + oleate + NADP(+) in the intracellular. MNXR61943_i (EC 2.3.1.85), encoded by MetaCyc_GJDM_831_MONOMER or MetaCyc_GJDM_2474_MONOMER.
- H(+) + 2-carboxyl-cerotoyl-CoA <-> hexacosanoyl-CoA + CO(2) in the intracellular. MNXR64061_i (EC 6.4.1.3), encoded by MetaCyc_GJDM_2852_MONOMER.
- CO(2) + phosphoenolpyruvate + IDP <-> ITP(3-) + oxaloacetate in the intracellular. MNXR62608_i (EC 4.1.1.32), encoded by MetaCyc_GJDM_2845_MONOMER.
- pyruvate + (S)-methylmalonyl-CoA <-> oxaloacetate + propanoyl-CoA in the intracellular. MNXR61491_i (EC 2.1.3.1), encoded by MetaCyc_GJDM_1311_MONOMER.
- H(+) + NADH(2-) + propanoyl-CoA <-> CoA + NAD(+) + propanal in the intracellular. MNXR62675_i (EC 1.2.1.-), no gene assigned.
- H(+) + NADH(2-) + an all-trans retinal-[cellular-retinol-binding-protein] <-> an all-trans retinol-[cellular-retinol-binding-protein] + NAD(+) in the intracellular. MNXR22240_i (EC 1.1.1.105), encoded by MetaCyc_GJDM_1024_MONOMER.
- H(+) + NADH(2-) + 2D-2,3,5/4,6-pentahydroxycyclohexanone <-> myo-inositol + NAD(+) in the intracellular. MNXR37199_i (EC 1.1.1.18), encoded by MetaCyc_GJDM_3040_MONOMER or MetaCyc_GJDM_170_MONOMER or MetaCyc_GJDM_2083_MONOMER.
- H(+) + NADH(2-) + 2-methylbutanal <-> 2-methylbutan-1-ol + NAD(+) in the intracellular. MNXR22908_i (EC 1.1.1.1), encoded by MetaCyc_GJDM_231_MONOMER or MetaCyc_GJDM_2515_MONOMER or MetaCyc_GJDM_2788_MONOMER.
- H(+) + NADH(2-) + (5-hydroxyindol-3-yl)acetaldehyde <-> NAD(+) + 5-hydroxytryptophol in the intracellular. MNXR21032_i (EC 1.1.1.1), encoded by MetaCyc_GJDM_231_MONOMER or MetaCyc_GJDM_2515_MONOMER or MetaCyc_GJDM_2788_MONOMER.
- 5,6,7,8-tetrahydrobiopterin + NAD(+) <-> H(+) + NADH(2-) + 7,8-dihydrobiopterin in the intracellular. MNXR37719_i (EC 1.5.1.-), no gene assigned.
- 4a-hydroxytetrahydrobiopterin <-> H2O + 7,8-dihydrobiopterin in the intracellular. MNXR37718_i (EC 4.2.1.96), encoded by MetaCyc_GJDM_465_MONOMER.
- H(+) + NADH(2-) + 3-indoleglycolaldehyde <-> NAD(+) + indole-3-glycol in the intracellular. MNXR22689_i (EC 1.1.1.1), encoded by MetaCyc_GJDM_231_MONOMER or MetaCyc_GJDM_2515_MONOMER or MetaCyc_GJDM_2788_MONOMER.
- H(+) + NADH(2-) + 3-methylbutanal <-> isoamylol + NAD(+) in the intracellular. 3-Methylbutanol:NAD(P) oxidoreductase (EC 1.1.1.1, 1.1.1.265), encoded by MetaCyc_GJDM_231_MONOMER or MetaCyc_GJDM_2515_MONOMER or MetaCyc_GJDM_2788_MONOMER.